Pathway: Other glycan degradation - Klebsiella pneumoniae subsp. pneumoniae 1084 (serotype K1)
KEGG pathway kpp00511
Organism: Klebsiella pneumoniae subsp. pneumoniae 1084 (serotype K1) (Prokaryotes > Bacteria > Enterobacteria > Klebsiella)
Genes are placed on KEGG's reference pathway by orthology. The organism may not use every step.
Class: Metabolism > Glycan biosynthesis and metabolism

## Genes
- A79E_2625: Beta-galactosidase [K01190; EC 3.2.1.23]
- A79E_2856: Beta-mannosidase [K01192; EC 3.2.1.25]
